KBase model GCF_000226565.1: Inorganic Ion Transport and Metabolism
Organism: Brumicola nitratireducens FR1064
6 reactions and 7 genes.
The model file names no subsystems; reactions are grouped by the subsystem or pathway that their identifiers have in BiGG, VMH, KEGG or MetaCyc, so a group may be only a fragment of its pathway.

reaction | equation | compartment | EC | gene rule | PMID
rxn05516_c0: Cadmium-translocating P-type ATPase | H2O [cytosol] + ATP [cytosol] + Cd2+ [cytosol] => ADP [cytosol] + Phosphate [cytosol] + H+ [cytosol] + Cd2+ [extracellular space] | several | 3.6.3.3, 3.6.3.46, 3.A.3.-.- | GNIT_RS16210 | -
rxn05555_c0: iron (II) transport via ABC system | H2O [cytosol] + ATP [cytosol] + Fe2+ [extracellular space] => ADP [cytosol] + Phosphate [cytosol] + H+ [cytosol] + Fe2+ [cytosol] | several | - | GNIT_RS01215 | -
rxn05145_c0: phosphate-transporting ATPase | H2O [cytosol] + ATP [cytosol] + Phosphate [extracellular space] <=> ADP [cytosol] + 2 Phosphate [cytosol] + H+ [cytosol] | several | 3.6.3.27, 3.A.1.7.-, 7.3.2.1 | GNIT_RS12935 and GNIT_RS12940 and GNIT_RS13360 and GNIT_RS12945 | -
rxn05153_c0: sulfate-transporting ATPase | H2O [cytosol] + ATP [cytosol] + Sulfate [extracellular space] => ADP [cytosol] + Phosphate [cytosol] + Sulfate [cytosol] + H+ [cytosol] | several | 3.6.3.25 | GNIT_RS09795 | -
rxn05195_c0: ATP phosphohydrolase (ferric-ion-transporting) | H2O [cytosol] + ATP [cytosol] + fe3 [extracellular space] => ADP [cytosol] + Phosphate [cytosol] + H+ [cytosol] + fe3 [cytosol] | several | 3.6.3.30, 7.2.2.e | - | -
rxn10343_c0: Mercury (Hg+2) ABC transporter | H2O [cytosol] + ATP [cytosol] + Hg2+ [cytosol] => ADP [cytosol] + Phosphate [cytosol] + H+ [cytosol] + Hg2+ [extracellular space] | several | - | GNIT_RS16210 | -

Genes: GNIT_RS16210, GNIT_RS01215, GNIT_RS12935, GNIT_RS12940, GNIT_RS13360, GNIT_RS12945, GNIT_RS09795